Naphthalene degradation in Ligilactobacillus equi DSM 15833 = JCM 10991
Subsystem of Lactobacillus equi DSM 15833 = JCM 10991 (Tjmoutinho/Lactobacillus), a genome-scale metabolic model of Ligilactobacillus equi DSM 15833 = JCM 10991. It holds 7 reactions and 4 genes.
The model file names no subsystems; reactions are grouped by the subsystem or pathway that their identifiers have in BiGG, VMH, KEGG or MetaCyc, so a group may be only a fragment of its pathway.

reaction | equation | compartment | EC | gene rule | PMID
rxn04723 | H2O + NAD + 3-Methylsalicylaldehyde <=> NADH + 2 H+ + 3-Methylsalicylate | cytosol | 1.2.1.- | 1423740_._3_._peg_._1947 | -
(2-naphthyl)methanol:NAD+ oxidoreductase | NAD + (2-Naphthyl)methanol <=> NADH + H+ + 2-Naphthaldehyde | cytosol | 1.1.1.1 | 1423740_._3_._peg_._1536 or 1423740_._3_._peg_._1973 or 1423740_._3_._peg_._58 | -
rxn04737 | H2O + NAD + 2-Naphthaldehyde <=> NADH + 2 H+ + 2-Naphthoic acid | cytosol | 1.2.1.- | 1423740_._3_._peg_._1947 | -
salicylaldehyde:NAD+ oxidoreductase | H2O + NAD + Salicylaldehyde <=> NADH + 2 H+ + SALC | cytosol | 1.2.1.-, 1.2.1.65 | 1423740_._3_._peg_._1947 | -
1-hydroxymethylnaphthalene:NAD+ oxidoreductase | NAD + 1-Naphthalenemethanol <=> NADH + H+ + 1-Naphthaldehyde | cytosol | 1.1.1.1 | 1423740_._3_._peg_._1536 or 1423740_._3_._peg_._1973 or 1423740_._3_._peg_._58 | -
rxn04727 | H2O + NAD + 1-Naphthaldehyde <=> NADH + 2 H+ + 1-Naphthoic acid | cytosol | 1.2.1.- | 1423740_._3_._peg_._1947 | -
rxn04744 | H2O + NAD + 4-Hydroxymethylsalicylaldehyde <=> NADH + 2 H+ + 4-Hydroxymethylsalicylate | cytosol | 1.2.1.- | 1423740_._3_._peg_._1947 | -

Genes: 1423740_._3_._peg_._1947, 1423740_._3_._peg_._1536, 1423740_._3_._peg_._1973, 1423740_._3_._peg_._58